Sulfur metabolism in an organism or community that the file does not name
Subsystem of gapfilled_cpd00220_c0 (C-CoMP-STC/GEM-mit1002), a genome-scale metabolic model of an organism or community that the file does not name. It holds 3 reactions and 7 genes.
The model file names no subsystems; reactions are grouped by the subsystem or pathway that their identifiers have in BiGG, VMH, KEGG or MetaCyc, so a group may be only a fragment of its pathway.

1. thiosulfate:cyanide sulfurtranserase (rxn01416_c0), EC 2.8.1.1
   HCN + H2S2O3 ⇌ H+ + Sulfite + Thiocyanate  (cytosol)
   Genes: 61

2. hydrogen-sulfide:NADP+ oxidoreductase (rxn00623_c0), EC 1.8.1.2, 1.8.2.2
   3 H2O + 3 NADP + H2S ⇌ 3 NADPH + 3 H+ + Sulfite  (cytosol)
   Genes: 3267 and 3266

3. adenosine 3',5'-bisphosphate,sulfite:oxidized-thioredoxin oxidoreductase (3'-phosphoadenosine-5'-phosphosulfate -forming) (rxn05239_c0), EC 1.8.4.8
   3-phosphoadenylylsulfate + trdrd → Adenosine 3-5-bisphosphate + H+ + Sulfite + trdox  (cytosol)
   Genes: 3265 or 2127 or 500 or 1266